D2M19 (xinsun12/ChemostatModel_ModularDenitrification_clean): Aromatic Compounds Degradation, Toluene Pathway
Organism: an organism or community that the file does not name
17 reactions and 8 genes.
The model file names no subsystems; reactions are grouped by the subsystem or pathway that their identifiers have in BiGG, VMH, KEGG or MetaCyc, so a group may be only a fragment of its pathway.

1. Catechol 2 3 dioxygenase (CAT23DOX), EC 1.13.11.2
   O2 + Catechol -> 2-Hydroxymuconate semialdehyde  (cytosol)
   Genes: SEED_fig_6666666_289150_peg_289

2. 2 Hydroxymuconate semialdehyde (HMSD), EC 1.2.1.85
   H2O + NAD+ + 2-Hydroxymuconate semialdehyde -> 3 H+ + NADH + 2-Hydroxymuconate  (cytosol)
   Genes: SEED_fig_6666666_289150_peg_286

3. 4 oxalocrotonate tautomerase (4OT), EC 5.3.2.6
   2-Hydroxymuconate <-> 4-oxalocrotonate  (cytosol)
   Genes: SEED_fig_6666666_289150_peg_288

4. 4 oxalocrotonate decarboxylase (4OD)
   H+ + 4-oxalocrotonate -> CO2 + 2-Oxopent-4-enoate  (cytosol)

5. 2 hydroxymuconic semi aldehyde (HMSH), EC 3.7.1.9
   H2O + 2-Hydroxymuconate semialdehyde -> Formate + 2 H+ + 2-Oxopent-4-enoate  (cytosol)
   Genes: SEED_fig_6666666_289150_peg_3263

6. Toluene monooxygenase  pWW0 (PXMO), EC 1.14.13.-
   H+ + NADH + O2 + P-methyltoluene -> H2O + NAD+ + 4-methylbenzyl alcohol  (cytosol)
   Genes: SEED_fig_6666666_289150_peg_291 and SEED_fig_6666666_289150_peg_3036

7. Benzyl alcohol dehydrogenase (4MBZALDH), EC 1.1.1.90
   NAD+ + 4-methylbenzyl alcohol -> H+ + NADH + P-methylbenzaldehyde  (cytosol)

8. Benzaldehyde dehydrogenase (4MBZDH), EC 1.2.1.28, 1.2.1.3, 1.2.1.7
   H2O + NAD+ + P-methylbenzaldehyde -> 2 H+ + NADH + P-toluate  (cytosol)

9. Benzoate 1 2 dioxygenase (PTOLDOX), EC 1.14.12.-
   H+ + NADH + O2 + P-toluate -> NAD+ + Cis-1,2-Dihydroxy-4-methylcyclohexa-3,5-diene-1-carboxylate  (cytosol)

10. 1 2 dihydrodihydroxybenzoate dehydrogenase (DH4MCHCDH), EC 1.3.1.67
   NAD+ + Cis-1,2-Dihydroxy-4-methylcyclohexa-3,5-diene-1-carboxylate -> CO2 + NADH + 4-Methylcatechol  (cytosol)

11. Catechol 2 3 dioxygenase (4MCAT23DOX), EC 1.13.11.2
   O2 + 4-Methylcatechol -> H+ + 2-Hydroxy-5-methyl-cis,cis-muconic semialdehyde  (cytosol)
   Genes: SEED_fig_6666666_289150_peg_289

12. 2 Hydroxymuconate semialdehyde (HMSD2), EC 1.2.1.85
   H2O + NAD+ + 2-Hydroxy-5-methyl-cis,cis-muconic semialdehyde -> 2 H+ + NADH + 2-Hydroxy-5-methyl-cis,cis-muconate  (cytosol)
   Genes: SEED_fig_6666666_289150_peg_286

13. 4 oxalocrotonate tautomerase  pXylene (4OT2), EC 5.3.2.6
   2-Hydroxy-5-methyl-cis,cis-muconate <-> 2-oxo-5-methyl-cis-muconate  (cytosol)
   Genes: SEED_fig_6666666_289150_peg_288

14. 4 oxalocrotonate decarboxylase p xylene (4OD2), EC 4.1.1.77
   H+ + 2-oxo-5-methyl-cis-muconate -> CO2 + 2-Hydroxy-cis-hex-2,4-dienoate  (cytosol)

15. 2 oxopent 4 enoate hydratase p xylene (OP4ENH2), EC 4.2.1.132
   H2O + 2-Hydroxy-cis-hex-2,4-dienoate -> 4-Hydroxy-2-oxohexanoic acid  (cytosol)
   Genes: SEED_fig_6666666_289150_peg_285

16. 4-hydroxy-2-oxopentanoate aldolase(p-xylene) (HOPNTAL2), EC 4.1.3.43
   4-Hydroxy-2-oxohexanoic acid -> Propanal + Pyruvate  (cytosol)
   Genes: SEED_fig_6666666_289150_peg_283

17. 2 hydroxymuconic semi aldehyde  p xylene (HMSH2), EC 3.7.1.9
   H2O + 2-Hydroxy-5-methyl-cis,cis-muconic semialdehyde -> Formate + H+ + 2-Hydroxy-cis-hex-2,4-dienoate  (cytosol)
   Genes: SEED_fig_6666666_289150_peg_3263

Genes: SEED_fig_6666666_289150_peg_289, SEED_fig_6666666_289150_peg_288, SEED_fig_6666666_289150_peg_286, SEED_fig_6666666_289150_peg_3263, SEED_fig_6666666_289150_peg_283, SEED_fig_6666666_289150_peg_285, SEED_fig_6666666_289150_peg_291, SEED_fig_6666666_289150_peg_3036